One subsystem of SRR9222239.asm1 (Gibbons-Lab/2021_microbiome_course_data), a genome-scale metabolic model of an organism or community that the file does not name: 20 reactions and 9 genes.
The model file names no subsystems; reactions are grouped by the subsystem or pathway that their identifiers have in BiGG, VMH, KEGG or MetaCyc, so a group may be only a fragment of its pathway.

reaction | equation | compartment | EC | gene rule | PMID
3-cis-2-trans-enoyl-CoA isomerase | Tetradecenoyl-CoA (n-C14:1CoA) <-> Trans-Tetradec-2-enoyl-CoA | cytosol | 5.3.3.8 | k141_39_9 | -
3-hydroxyacyl-CoA dehydratase (3-hydroxytetradecanoyl-CoA) | (S)-3-Hydroxytetradecanoyl-CoA <-> H2O + Trans-Tetradec-2-enoyl-CoA | cytosol | 4.2.1.17, 4.2.1.74 | k141_39_9 | -
3-cis-2-trans-enoyl-CoA isomerase | Hexadecenoyl-CoA (n-C16:1CoA) <-> Trans-Hexadec-2-enoyl-CoA | cytosol | 5.3.3.8 | k141_39_9 | -
3-hydroxyacyl-CoA dehydratase (3-hydroxyhexadecanoyl-CoA) | (S)-3-Hydroxyhexadecanoyl-CoA <-> H2O + Trans-Hexadec-2-enoyl-CoA | cytosol | 4.2.1.17, 4.2.1.74 | k141_39_9 | -
3-cis-2-trans-enoyl-CoA isomerase | Octadecenoyl-CoA (n-C18:1CoA) <-> Trans-Octadec-2-enoyl-CoA | cytosol | 5.3.3.8 | k141_39_9 | -
3-hydroxyacyl-CoA dehydratase (3-hydroxyoctadecanoyl-CoA) | (S)-3-Hydroxyoctadecanoyl-CoA <-> H2O + Trans-Octadec-2-enoyl-CoA | cytosol | 4.2.1.134, 4.2.1.17 | k141_39_9 | -
3-hydroxyacyl-CoA dehydratase (3-hydroxyhexanoyl-CoA) | (S)-3-Hydroxyhexanoyl-CoA <-> H2O + Trans-Hex-2-enoyl-CoA | cytosol | 4.2.1.17, 4.2.1.74 | k141_39_9 | -
3-hydroxyacyl-CoA dehydratase (3-hydroxydecanoyl-CoA) | (S)-3-Hydroxydecanoyl-CoA <-> Trans-Dec-2-enoyl-CoA + H2O | cytosol | 4.2.1.17, 4.2.1.74 | k141_39_9 | -
3-hydroxyacyl-CoA dehydrogenase (acetoacetyl-CoA) | Acetoacetyl-CoA + H+ + NADH <-> (S)-3-Hydroxybutanoyl-CoA + NAD+ | cytosol | 1.1.1.35 | k141_94_27 | -
3-hydroxyacyl-CoA dehydratase (3-hydroxybutanoyl-CoA) | (S)-3-Hydroxybutanoyl-CoA <-> Crotonoyl-CoA + H2O | cytosol | 4.2.1.150, 4.2.1.17, 4.2.1.55 | k141_39_9 | -
3-hydroxyacyl-CoA dehydrogenase (3-oxooctanoyl-CoA) | 3-Oxooctanoyl-CoA + H+ + NADH <-> (S)-3-Hydroxyoctanoyl-CoA + NAD+ | cytosol | 1.1.1.211, 1.1.1.35 | - | -
3-hydroxyacyl-CoA dehydratase (3-hydroxyoctanoyl-CoA) | (S)-3-Hydroxyoctanoyl-CoA <-> H2O + Trans-Oct-2-enoyl-CoA | cytosol | 4.2.1.17, 4.2.1.74 | k141_39_9 | -
3-hydroxyacyl-CoA dehydrogenase (3-oxododecanoyl-CoA) | 3-Oxododecanoyl-CoA + H+ + NADH <-> (S)-3-Hydroxydodecanoyl-CoA + NAD+ | cytosol | 1.1.1.211, 1.1.1.35 | - | -
3-hydroxyacyl-CoA dehydratase (3-hydroxydodecanoyl-CoA) | (S)-3-Hydroxydodecanoyl-CoA <-> Trans-Dodec-2-enoyl-CoA + H2O | cytosol | 4.2.1.17, 4.2.1.74 | k141_39_9 | -
3-hydroxyacyl-CoA dehydrogenase (3-oxohexadecanoyl-CoA) | (S)-3-Hydroxyhexadecanoyl-CoA + NAD+ -> 3-Oxohexadecanoyl-CoA + H+ + NADH | cytosol | 1.1.1.211, 1.1.1.35 | - | -
3-ketoacyl-CoA thiolase | 3-Oxohexadecanoyl-CoA + CoA -> Acetyl-CoA + Tetradecanoyl-CoA (n-C14:0CoA) | cytosol | - | - | -
Acetyl-CoA C-acyltransferase (dodecanoyl-CoA) (r) | Acetyl-CoA + Dodecanoyl-CoA (n-C12:0CoA) <-> 3-Oxotetradecanoyl-CoA + CoA | cytosol | 2.3.1.16, 2.3.1.9 | - | -
Acetyl-CoA carboxylase | Acetyl-CoA + ATP + Bicarbonate -> ADP + H+ + Malonyl CoA + Phosphate | cytosol | 6.4.1.2 | k141_39_17 or k141_39_19 or k141_39_20 or k141_39_21 or k141_93_54 or (k141_39_17 and k141_39_19) or (k141_39_19 and k141_39_20) or (k141_39_19 and k141_39_21) or (k141_39_19 and k141_39_20 and k141_39_21) or (k141_39_17 and k141_39_19 and k141_39_20 and k141_39_21) or (k141_39_19 and k141_39_20 and k141_39_21 and k141_93_54) or (k141_39_17 and k141_39_19 and k141_39_20 and k141_39_21 and k141_93_54) | -
Malonyl-CoA-ACP transacylase | Acyl carrier protein + Malonyl CoA <-> CoA + Malonyl-[acyl-carrier protein] | cytosol | 2.3.1.-, 2.3.1.0, 2.3.1.39, 2.3.1.85, 2.3.1.86 | k141_142_28 or k141_39_14 or (k141_142_28 and k141_39_14) | -
3-hydroxyacyl-CoA dehydratase (3-hydroxypentanoyl-CoA) | 3-Hydroxypentoyl-CoA <-> H2O + Pent-2-enoyl-CoA | cytosol | - | k141_39_9 | -

Genes: k141_39_17, k141_39_19, k141_39_20, k141_39_21, k141_93_54, k141_39_9, k141_94_27, k141_142_28, k141_39_14

Subsystem: Membrane Lipid Metabolism